Transport  Mitochondrial in Saccharomyces cerevisiae S288C
Subsystem of iMM904 (hongzhonglu/Unified_Yeast_GEMs_Database), a genome-scale metabolic model of Saccharomyces cerevisiae S288C. It holds 121 reactions and 21 genes.

- 2 Dehydro 3 deoxy D arabino heptonate 7 phosphate [cytosol] ⇌ 2 Dehydro 3 deoxy D arabino heptonate 7 phosphate [mitochondria]. 2 Dehydro 3 deoxy D arabino heptonate7 phohsphate mitochondrial transport via diffusion, no gene assigned.
- 2 Dehydropantoate [cytosol] ⇌ 2 Dehydropantoate [mitochondria]. 2 Dehydropantoate mitochondrial transport, no gene assigned.
- 2 methylbutyraldehyde [cytosol] ⇌ 2 methylbutyraldehyde [mitochondria]. 2 Methylbutanal transport mitochondrial, no gene assigned.
- 2 methyl 1 butanol [cytosol] ⇌ 2 methyl 1 butanol [mitochondria]. 2 methyl 1 butanol transport mitochondrial, no gene assigned.
- 2 methylpropanal [cytosol] ⇌ 2 methylpropanal [mitochondria]. 2 methylpropanal transport mitochondrial, no gene assigned.
- 2 Oxobutanoate [cytosol] ⇌ 2 Oxobutanoate [mitochondria]. 2obut transporter mitochondrial, no gene assigned.
- 2 Oxoadipate [mitochondria] → 2 Oxoadipate [cytosol]. 2 oxoadipate transport out of mitochondria via diffusion, no gene assigned.
- 2 phenylethanol [mitochondria] ⇌ 2 phenylethanol [cytosol]. 2 phenylethanol reversible transport mitochondrial, no gene assigned.
- 3 4 Hydroxyphenyl pyruvate [cytosol] + H [cytosol] ⇌ 3 4 Hydroxyphenyl pyruvate [mitochondria] + H [mitochondria]. 3 4 hydroxyphenyl pyruvate mitochondrial transport via proton symport, no gene assigned.
- 3 Carboxy 3 hydroxy 4 methylpentanoate [cytosol] ⇌ 3 Carboxy 3 hydroxy 4 methylpentanoate [mitochondria]. 2 Isopropylmalate transport diffusion mitochondrial, no gene assigned.
- 3 Carboxy 4 methyl 2 oxopentanoate [cytosol] ⇌ 3 Carboxy 4 methyl 2 oxopentanoate [mitochondria]. 3 Carboxy 4 methyl 2 oxopentanoate transport diffusion mitochondrial, no gene assigned.
- 3 Hexaprenyl 4 5 dihydroxybenzoate [cytosol] ⇌ 3 Hexaprenyl 4 5 dihydroxybenzoate [mitochondria]. 3 Hexaprenyl 4 5 dihydroxybenzoate transport mitochondrial, no gene assigned.
- 3 Methylbutanal [cytosol] ⇌ 3 Methylbutanal [mitochondria]. 3 methylbutanal transport mitochondrial, no gene assigned.
- 3 Methyl 2 oxobutanoate [cytosol] ⇌ 3 Methyl 2 oxobutanoate [mitochondria]. 3 methyl 2 oxobutanoate transport diffusion mitochondrial, no gene assigned.
- S 3 Methyl 2 oxopentanoate [cytosol] ⇌ S 3 Methyl 2 oxopentanoate [mitochondria]. 3 Methyl 2 oxopentanoate transport diffusion mitochondrial, no gene assigned.
- 3 Hexaprenyl 4 hydroxybenzoate [cytosol] ⇌ 3 Hexaprenyl 4 hydroxybenzoate [mitochondria]. 3 Octaprenyl 4 hydroxybenzoate mitochondrial transport, no gene assigned.
- 4 Aminobutanal [cytosol] ⇌ 4 Aminobutanal [mitochondria]. 4 aminobutanal mitochondrial transport via diffusion, no gene assigned.
- 4 Aminobutanoate [cytosol] ⇌ 4 Aminobutanoate [mitochondria]. 4 aminobutanoate mitochondrial transport via diffusion, no gene assigned.
- 4 Aminobenzoate [cytosol] ⇌ 4 Aminobenzoate [mitochondria]. 4 Aminobenzoate mitochondrial transport via diffusion, no gene assigned.
- 4 Hydroxy 2 oxoglutarate [cytosol] ⇌ 4 Hydroxy 2 oxoglutarate [mitochondria]. 4 hydroxy 2 oxoglutarate mitochondrial transport via diffusion, no gene assigned.
- 4 Hydroxybenzoate [cytosol] ⇌ 4 Hydroxybenzoate [mitochondria]. 4 Hydroxybenzoate mitochondrial transport, no gene assigned.
- trans 4 Hydroxy L proline [cytosol] ⇌ trans 4 Hydroxy L proline [mitochondria]. trans 4 hydroxy L proline mitochondrial transport via diffusion, no gene assigned.
- 5 Amino 4 oxopentanoate [cytosol] ⇌ 5 Amino 4 oxopentanoate [mitochondria]. 5 Aminolevulinate mitochondrial transport, no gene assigned.
- Acetaldehyde [mitochondria] ⇌ Acetaldehyde [cytosol]. acetaldehyde mitochondrial diffusion, no gene assigned.
- O Acetylcarnitine [cytosol] → O Acetylcarnitine [mitochondria]. O acetylcarnintine transport into mitochondria via diffusion, no gene assigned.
- Acetate [cytosol] ⇌ Acetate [mitochondria]. acetate transport mitochondrial, no gene assigned.
- Adenine [cytosol] ⇌ Adenine [mitochondria]. adenine reversible transport mitochondria, no gene assigned.
- S Adenosyl L homocysteine [cytosol] ⇌ S Adenosyl L homocysteine [mitochondria]. S adenosyl L homocysteine reversible transport mitochondrial, no gene assigned.
- L Alanine [mitochondria] → L Alanine [cytosol]. Alanine transport from mitochondia to cytoplasm, no gene assigned.
- S Adenosyl L methionine [cytosol] ⇌ S Adenosyl L methionine [mitochondria]. S Adenosyl L methionine reversible transport mitochondrial, encoded by PET8 [YNL003C].
- L Arginine [cytosol] + H [cytosol] ⇌ L Arginine [mitochondria] + H [mitochondria]. arginine mitochondrial transport via proton symport, no gene assigned.
- L Asparagine [cytosol] + H [cytosol] ⇌ L Asparagine [mitochondria] + H [mitochondria]. asparagine mitochondrial transport via proton transport, no gene assigned.
- ADP [cytosol] + H [cytosol] + ATP [mitochondria] → ATP [cytosol] + ADP [mitochondria] + H [mitochondria]. ADPATP transporter mitochondrial, encoded by AAC3 [YBR085W] or PET9 [YBL030C] or AAC1 [YMR056C].
- Citrate [cytosol] + Phosphoenolpyruvate [mitochondria] ⇌ Phosphoenolpyruvate [cytosol] + Citrate [mitochondria]. citrate transport mitochondrial, encoded by CTP1 [YBR291C].
- Citrate [cytosol] + L Malate [mitochondria] ⇌ L Malate [cytosol] + Citrate [mitochondria]. citrate transport mitochondrial, encoded by CTP1 [YBR291C] or unknown gene.
- Citrate [cytosol] + Isocitrate [mitochondria] ⇌ Isocitrate [cytosol] + Citrate [mitochondria]. citrate transport mitochondrial, encoded by CTP1 [YBR291C].
- L Malate [cytosol] + Phosphate [mitochondria] → Phosphate [cytosol] + L Malate [mitochondria]. malate transport mitochondrial, encoded by DIC1 [YLR348C].
- CO2 [cytosol] ⇌ CO2 [mitochondria]. CO2 transport diffusion mitochondrial, no gene assigned.
- Coenzyme A [cytosol] → Coenzyme A [mitochondria]. CoA transporter mitochondrial irreversible, encoded by LEU5 [YHR002W].
- O Acetylcarnitine [cytosol] + L Carnitine [mitochondria] → L Carnitine [cytosol] + O Acetylcarnitine [mitochondria]. carnithine acetylcarnithine carrier mitochondrial, encoded by CRC1 [YOR100C].
- L Carnitine [mitochondria] → L Carnitine [cytosol]. L carnitine transport out of mitochondria via diffusion, no gene assigned.
- CTP [cytosol] + 2 H [cytosol] + CMP [mitochondria] → CMP [cytosol] + CTP [mitochondria] + 2 H [mitochondria]. CTPCMP antiport, encoded by RIM2 [YBR192W].
- Dihydroxyacetone phosphate [mitochondria] → Dihydroxyacetone phosphate [cytosol]. dihydroxyacetone phosphate transport mitochondrial, no gene assigned.
- 7 8 Dihydrofolate [cytosol] ⇌ 7 8 Dihydrofolate [mitochondria]. dihydrofolate reversible mitochondrial transport, no gene assigned.
- Dihydroneopterin [cytosol] ⇌ Dihydroneopterin [mitochondria]. dhnpt mitochondrial transport (EC 5.1.99.), no gene assigned.
- Dihydropteroate [cytosol] ⇌ Dihydropteroate [mitochondria]. Dihydropteroate mitochondrial transport via diffusion, no gene assigned.
- H [cytosol] + D Lactate [cytosol] ⇌ H [mitochondria] + D Lactate [mitochondria]. D lactate transport mitochondrial, no gene assigned.
- D Lactate [cytosol] + Pyruvate [mitochondria] ⇌ Pyruvate [cytosol] + D Lactate [mitochondria]. D lactatepyruvate antiport mitochondrial, no gene assigned.
- H [cytosol] + Pyruvate [cytosol] ⇌ H [mitochondria] + Pyruvate [mitochondria]. pyruvate mitochondrial transport via proton symport, no gene assigned.
- L erythro 4 Hydroxyglutamate [cytosol] ⇌ L erythro 4 Hydroxyglutamate [mitochondria]. L erythro 4 hydroxyglutamate mitochondrial transport via diffusion, no gene assigned.
- D Erythrose 4 phosphate [cytosol] ⇌ D Erythrose 4 phosphate [mitochondria]. D erythrose 4 phosphate mtiochondrial transport via diffusion, no gene assigned.
- Ethanol [cytosol] ⇌ Ethanol [mitochondria]. ethanol transport to mitochondria diffusion, no gene assigned.
- Dodecanoyl ACP n C120ACP [mitochondria] → Dodecanoyl ACP n C120ACP [cytosol]. fatty acyl ACP mitochondrial transport, no gene assigned.
- Myristoyl ACP n C140ACP [mitochondria] → Myristoyl ACP n C140ACP [cytosol]. fatty acyl ACP mitochondrial transport, no gene assigned.
- cis tetradec 7 enoyl acyl carrier protein n C141 [mitochondria] → cis tetradec 7 enoyl acyl carrier protein n C141 [cytosol]. fatty acyl ACP mitochondrial transport, no gene assigned.
- Palmitoyl ACP n C160ACP [mitochondria] → Palmitoyl ACP n C160ACP [cytosol]. fatty acyl ACP mitochondrial transport, no gene assigned.
- cis hexadec 9 enoyl acyl carrier protein n C161 [mitochondria] → cis hexadec 9 enoyl acyl carrier protein n C161 [cytosol]. fatty acyl ACP mitochondrial transport, no gene assigned.
- Octadecanoyl ACP n C180ACP [mitochondria] → Octadecanoyl ACP n C180ACP [cytosol]. fatty acyl ACP mitochondrial transport, no gene assigned.
- cis octadec 11 enoyl acyl carrier protein n C181 [mitochondria] → cis octadec 11 enoyl acyl carrier protein n C181 [cytosol]. fatty acyl ACP mitochondrial transport, no gene assigned.
- Octadecynoyl ACP n C182ACP [mitochondria] → Octadecynoyl ACP n C182ACP [cytosol]. fatty acyl ACP mitochondrial transport, no gene assigned.
- Flavin adenine dinucleotide oxidized [cytosol] + FMN [mitochondria] → FMN [cytosol] + Flavin adenine dinucleotide oxidized [mitochondria]. FADFMN antiport, encoded by FLX1 [YIL134W].
- Formate [mitochondria] → Formate [cytosol]. formate mitochondrial transport, no gene assigned.
- Farnesyl diphosphate [cytosol] ⇌ Farnesyl diphosphate [mitochondria]. farnesyl diphosphate transport mitochondrial, no gene assigned.
- Glycolaldehyde [cytosol] ⇌ Glycolaldehyde [mitochondria]. glycoaldehyde mitochondrial transport, no gene assigned.
- L Glutamate [cytosol] + hydroxide ion HO [mitochondria] → hydroxide ion HO [cytosol] + L Glutamate [mitochondria]. L glutamate transport into mitochondria via hydroxide ion antiport, no gene assigned.
- Phosphate [cytosol] + hydroxide ion HO [mitochondria] ⇌ hydroxide ion HO [cytosol] + Phosphate [mitochondria]. phosphate transport via hydroxide ion symport mitochondrial, encoded by PIC2 [YER053C].
- L Glutamate [cytosol] → L Glutamate [mitochondria]. Glutamate transport uniporter mitochondrial, encoded by AGC1 [YPR021C].
- Glycerol 3 phosphate [cytosol] → Glycerol 3 phosphate [mitochondria]. glycerol 3 phosphate shuttle, no gene assigned.
- Glycine [cytosol] + H [cytosol] ⇌ Glycine [mitochondria] + H [mitochondria]. glycine mitochondrial transport via proton symport, no gene assigned.
- Guanosine [cytosol] + H [cytosol] ⇌ Guanosine [mitochondria] + H [mitochondria]. guanosine mitochondrial transport via proton symport, no gene assigned.
- GTP [cytosol] + H [cytosol] + GDP [mitochondria] → GDP [cytosol] + GTP [mitochondria] + H [mitochondria]. GTPGDP translocase mitochondrial electroneutral, encoded by GGC1 [YDL198C].
- Guanine [cytosol] ⇌ Guanine [mitochondria]. guanine mitochondrial transport via diffusion, no gene assigned.
- H2O [cytosol] ⇌ H2O [mitochondria]. H2O transport mitochondrial, no gene assigned.
- all trans Hexaprenyl diphosphate [cytosol] ⇌ all trans Hexaprenyl diphosphate [mitochondria]. all trans hexaprenyl diphosphate transport mitochondrial, no gene assigned.
- H [mitochondria] + L Histidine [mitochondria] ⇌ H [cytosol] + L Histidine [cytosol]. histidine mitochondrial transport via proton symport, no gene assigned.
- Hydroxymethylglutaryl CoA [cytosol] ⇌ Hydroxymethylglutaryl CoA [mitochondria]. Hydroxymethylglutaryl CoA reversible mitochondrial transport, no gene assigned.
- Isoamyl alcohol [cytosol] ⇌ Isoamyl alcohol [mitochondria]. isoamyl alcohol transport mitochondrial, no gene assigned.
- isobutyl alcohol [cytosol] ⇌ isobutyl alcohol [mitochondria]. isobutyl alcohol transport mitochondrial, no gene assigned.
- Indole 3 acetaldehyde [cytosol] ⇌ Indole 3 acetaldehyde [mitochondria]. indole 3 acetaldehyde mitochondrial transport via diffusion, no gene assigned.
- L Isoleucine [mitochondria] → L Isoleucine [cytosol]. Isoleucine transport from mitochondria to cytosol, no gene assigned.
- Indole 3 acetate [cytosol] ⇌ Indole 3 acetate [mitochondria]. indole 3 acetate mitochondrial transport via diffusion, no gene assigned.
- Indole 3 ethanol [cytosol] ⇌ Indole 3 ethanol [mitochondria]. Tryptophol transport mitochondrial, no gene assigned.
- Isopentenyl diphosphate [cytosol] ⇌ Isopentenyl diphosphate [mitochondria]. Isopentenyl diphosphate transport mitochondrial, no gene assigned.
- H [cytosol] + L Lysine [cytosol] ⇌ H [mitochondria] + L Lysine [mitochondria]. Lysine mitochondrial transport via proton symport, no gene assigned.
- H [cytosol] + L Lactate [cytosol] ⇌ H [mitochondria] + L Lactate [mitochondria]. L lactate transport mitochondrial, no gene assigned.
- H [mitochondria] + L Methionine [mitochondria] ⇌ H [cytosol] + L Methionine [cytosol]. methionine mitochondrial transport via proton symport, no gene assigned.
- Ammonium [cytosol] ⇌ Ammonium [mitochondria]. NH3 mitochondrial transport, no gene assigned.
- H [cytosol] + NMN [cytosol] ⇌ H [mitochondria] + NMN [mitochondria]. NMN mitochondrial transport via proton symport, no gene assigned.
- O2 [cytosol] ⇌ O2 [mitochondria]. O2 transport diffusion, no gene assigned.
- H [cytosol] + Oxaloacetate [cytosol] → H [mitochondria] + Oxaloacetate [mitochondria]. oxaloacetate transport mitochondrial, encoded by OAC1 [YKL120W].
- H [cytosol] + Ornithine [mitochondria] ⇌ Ornithine [cytosol] + H [mitochondria]. ornithine mitochondrial transport via proton antiport, encoded by ORT1 [YOR130C].
- Oxaloglutarate [cytosol] + 2 Oxoglutarate [mitochondria] ⇌ 2 Oxoglutarate [cytosol] + Oxaloglutarate [mitochondria]. 2 oxodicarboylate transporter mitochondrial, encoded by ODC1 [YPL134C] or ODC2 [YOR222W].
- Phenylacetaldehyde [cytosol] ⇌ Phenylacetaldehyde [mitochondria]. Phenylacetaldehyde transport mitochondrial, no gene assigned.
- Pantetheine 4 phosphate [cytosol] ⇌ Pantetheine 4 phosphate [mitochondria]. panthetheine 4 phosphate reversible mitochondrial transport, no gene assigned.
- R Pantoate [cytosol] ⇌ R Pantoate [mitochondria]. pantothenate mitochondrial transport, no gene assigned.
- Adenosine 3 5 bisphosphate [cytosol] ⇌ Adenosine 3 5 bisphosphate [mitochondria]. Adenosine 3 5 bisphosphate mitochondrial transport, no gene assigned.
- Phosphatidate yeast specific [cytosol] ⇌ Phosphatidate yeast specific [mitochondria]. phosphatidate reversible transport mitochondrial yeast specific, no gene assigned.
- all trans Pentaprenyl diphosphate [cytosol] ⇌ all trans Pentaprenyl diphosphate [mitochondria]. all trans Pentaprenyl diphosphate transport mitochondrial, no gene assigned.
- phosphatidylethanolamine yeast specific [cytosol] ⇌ phosphatidylethanolamine yeast specific [mitochondria]. phosphatidylethanolamine mitochondrial transport yeast specific, no gene assigned.
- H [mitochondria] + L Phenylalanine [mitochondria] ⇌ H [cytosol] + L Phenylalanine [cytosol]. Phenylalanine mitochondrial transport via proton symport, no gene assigned.
- H [cytosol] + Phosphate [cytosol] ⇌ H [mitochondria] + Phosphate [mitochondria]. phosphate transporter mitochondrial, encoded by MIR1 [YJR077C].
- Protoporphyrinogen IX [cytosol] ⇌ Protoporphyrinogen IX [mitochondria]. protoporphyrinogen IX mitochondrial transport, no gene assigned.
- L Proline [cytosol] ⇌ L Proline [mitochondria]. L proline transport mitochondrial, no gene assigned.
- 5 Phospho alpha D ribose 1 diphosphate [cytosol] ⇌ 5 Phospho alpha D ribose 1 diphosphate [mitochondria]. PRPP reversible transport mitochondrial, no gene assigned.
- phosphatidylserine yeast specific [cytosol] ⇌ phosphatidylserine yeast specific [mitochondria]. phosphatidylserine mitochondrial transport yeast specific, no gene assigned.
- Quinolinate [cytosol] ⇌ Quinolinate [mitochondria]. Quinolinate reversible mitochondrial transport, no gene assigned.
- Riboflavin [cytosol] ⇌ Riboflavin [mitochondria]. Riboflavin reversible mitochondrial transport, no gene assigned.
- H [cytosol] + L Serine [cytosol] ⇌ H [mitochondria] + L Serine [mitochondria]. serine mitochondrial transport via proton symport, no gene assigned.
- Thiamine diphosphate [cytosol] → Thiamine diphosphate [mitochondria]. Thiamine diphosphate transport mitochondria, encoded by TPC1 [YGR096W].
- H [cytosol] + L Threonine [cytosol] ⇌ H [mitochondria] + L Threonine [mitochondria]. threonine mitochondrial transport via proton symport, no gene assigned.
- H [cytosol] + L Tryptophan [cytosol] ⇌ H [mitochondria] + L Tryptophan [mitochondria]. tryptophan mitochondrial transport via proton symport, no gene assigned.
- H [cytosol] + L Tyrosine [cytosol] ⇌ H [mitochondria] + L Tyrosine [mitochondria]. tyrosine mitochondrial transport via proton symport, no gene assigned.
- 2 H [cytosol] + UTP [cytosol] + UMP [mitochondria] → UMP [cytosol] + 2 H [mitochondria] + UTP [mitochondria]. UTPUMP antiport, encoded by RIM2 [YBR192W].
- H [cytosol] + L Valine [cytosol] ⇌ H [mitochondria] + L Valine [mitochondria]. Valine reversible mitochondrial transport via proton symport, no gene assigned.
- L Glutamate [cytosol] + L Aspartate [mitochondria] → L Aspartate [cytosol] + L Glutamate [mitochondria]. Aspartate glutamate transporter, encoded by AGC1 [YPR021C].
- L Aspartate [cytosol] + H [cytosol] → L Aspartate [mitochondria] + H [mitochondria]. aspartate mitochondrial transport via proton symport, no gene assigned.
- Fe2 [cytosol] → Fe2 [mitochondria]. iron II uptake mitochondrial, no gene assigned.
- Fe2 [mitochondria] → Fe2 [cytosol]. iron II transport, no gene assigned.
- Fumarate [cytosol] + Flavin adenine dinucleotide reduced [mitochondria] → Succinate [cytosol] + Flavin adenine dinucleotide oxidized [mitochondria]. fumarate reductase cytosolicmitochondrial (EC 1.3.99.1), encoded by FRD1 [YEL047C].
- Succinate [cytosol] + Phosphate [mitochondria] → Phosphate [cytosol] + Succinate [mitochondria]. succinate transport mitochondrial, encoded by DIC1 [YLR348C].
- Succinate [cytosol] + Fumarate [mitochondria] → Fumarate [cytosol] + Succinate [mitochondria]. succinate fumarate transport mitochondrial, encoded by SFC1 [YJR095W] or DIC1 [YLR348C].